One subsystem of AGORA2 Enterococcus faecalis UAA943, a genome-scale metabolic model of Enterococcus faecalis UAA943, version 2.01: 183 reactions and 117 genes.

reaction | equation | compartment | EC | gene rule | PMID
Demand for ATP, Cytosolic | ATP + H2O → ADP + H+ + phosphate | cytosol | - | - | -
DNA replication | → DNA replication | cytosol | - | SCU_RS06085 and SCU_RS03720 and SCU_RS15290 and SCU_RS15380 and SCU_RS03700 and SCU_RS11180 and SCU_RS11025 and SCU_RS06090 and SCU_RS14005 and SCU_RS10660 and SCU_RS10720 and (SCU_RS08230 or SCU_RS07335 or SCU_RS03735) and (SCU_RS09720 or SCU_RS06780) and SCU_RS03705 and SCU_RS07900 and SCU_RS16555 and unknown gene and SCU_RS10665 and unknown gene and SCU_RS10580 and SCU_RS16705 and SCU_RS11020 and SCU_RS03725 | -
Protein biosynthesis | → Protein biosynthesis | cytosol | - | SCU_RS04500 and SCU_RS06105 and (SCU_RS17045 or SCU_RS15475 or SCU_RS15140) and SCU_RS16695 and SCU_RS03740 and SCU_RS04485 and SCU_RS04530 and SCU_RS17120 and SCU_RS04570 and SCU_RS08930 and SCU_RS04415 and SCU_RS03730 and SCU_RS04520 and SCU_RS04720 and SCU_RS08935 and SCU_RS13690 and SCU_RS06100 and SCU_RS07005 and SCU_RS15070 and SCU_RS04505 and SCU_RS04495 and SCU_RS12785 and (SCU_RS14900 or SCU_RS13470) and SCU_RS07230 and SCU_RS07920 and SCU_RS14105 and SCU_RS09205 and SCU_RS04745 and SCU_RS04480 and SCU_RS06110 and SCU_RS03905 and SCU_RS16430 and SCU_RS10215 and SCU_RS06930 and SCU_RS15485 and SCU_RS13860 and SCU_RS16405 and SCU_RS11400 and SCU_RS04420 and SCU_RS04535 and SCU_RS04585 and SCU_RS16660 and SCU_RS03695 and SCU_RS04490 and SCU_RS03895 and SCU_RS04455 and (SCU_RS05565 or SCU_RS11910) and SCU_RS04465 and SCU_RS06935 and SCU_RS15080 and SCU_RS04575 and SCU_RS17115 and SCU_RS04460 and SCU_RS12460 and SCU_RS04545 and SCU_RS04565 and (SCU_RS17040 or SCU_RS04515) and SCU_RS04525 and (SCU_RS03385 or SCU_RS04140) and SCU_RS06455 and unknown gene and SCU_RS04510 and SCU_RS07220 and SCU_RS13990 and SCU_RS04445 and SCU_RS13785 and SCU_RS12790 and SCU_RS04475 and SCU_RS03750 and SCU_RS13820 and SCU_RS04470 and SCU_RS15895 and SCU_RS04450 and SCU_RS04540 and SCU_RS13815 and SCU_RS07685 and SCU_RS15075 | -
RNA transcription | → RNA transcription | cytosol | - | SCU_RS16560 and SCU_RS04580 and SCU_RS10755 and SCU_RS10585 and SCU_RS17145 and SCU_RS17150 and SCU_RS09310 and unknown gene and SCU_RS09315 and SCU_RS12465 and SCU_RS03690 and SCU_RS09675 and unknown gene | -
Boundary reactions, cytosol, leaves the system: 2-(Hydroxymethyl)phenol; 4-Hydroxy-benzyl alcohol; 5-deoxyribose; 5-Methylthio-D-ribose; S-Adenosyl-4-methylthio-2-oxobutanoate; glycolaldehyde; Hydroquinone; Sodium; teichuronic acid (GlcA + GalNac, 45 repeating unit).
Boundary reactions, cytosol, both ways: 4,5-dihydroxy-2,3-pentanedione; Produced biomass; Peptidoglycan polymer (n-1 subunits).
Boundary reactions, extracellular space, both ways: 1,5-Diaminopentane; 2-Oxobutanoate; L-dopa; 4-Aminobenzoate; 4-Amino-5-hydroxymethyl-2-methylpyrimidine; 5-Fluorouracil; 5-Methyltetrahydrofolate; 7-Aminoclonazepam; Acetate; Acetaldehyde; N-acetyl-D-glucosamine; (R)-Acetoin; Adenine; Adenosine; Adenosylcobalamin; L-alanine; L-alanyl-L-aspartate; L-alanyl-L-glutamine; L-alanyl-L-glutamate; L-alanylglycine; L-alanyl-L-histidine; L-alanyl-L-leucine; L-alanyl-L-threonine; Allantoin; 7-Amino Nitrozepam; L-arabinose; Arbutin; L-arginine; Arsenobetaine; L-asparagine; L-aspartate; (R)-3-hydroxybutyrate; Biotin; calcium(2+); Cob(I)alamin; Cob(II)alamin; Cadmium; cellobiose; L-cysteinylglycine; Chloramphenicol; Choline; Choline sulfate; Citrate; Chloride; Carbon dioxide; Co2+; L-Carnitine; cytosine; crotonobetaine; Cu2+; L-cysteine; Clonazepam; Gemcitabine; 2,2-Difluorodeoxyuridine; Dopamine; 2-deoxy-D-ribose; Ethanolamine; Ethanol; 5-Fluorocytosine; Fe2+; Fe3+; Ferrichrome; Folate; Formate; D-Fructose; D-Galactose; galactitol; D-Glucosamine; gamma-butyrobetaine; D-glucose; D-gluconate; L-glutamine; L-glutamate; Glycine; Glycyl-L-asparagine; Glycyl-L-aspartate; glycine betaine; Glycerol; Gly-Cys; Glycyl-L-glutamine; Glycyl-L-glutamate; Glycylleucine; Glycyl-L-methionine; Glycylphenylalanine; Glycylproline; Glycyl-L-tyrosine; Guanine; proton; Water; Hydrogen sulfide; Hg2+; L-histidine; Hypoxanthine; L-isoleucine; potassium; Kestose (2 fru, 1 glc inulin-type fructo-oligosaccharide); Kestopentaose (4 fru, 1 glc inulin-type fructo-oligosaccharide); Kestotetraose (3 fru, 1 glc inulin-type fructo-oligosaccharide); D-lactate; L-lactate; Lactose; L-leucine; L-lysine; L-malate; Maltose; Maltohexaose; maltotriose; D-Mannose; D-Methionine; L-methionine; L-methionyl-L-alanine; L-methionine-R-sulfoxide; L-Methionine Sulfoxide; magnesium; Mn2+; D-Mannitol; Menaquinone 7; Menaquinone 8; Sodium; Nicotinate; Nitrosochloramphenicol; Ammonium; NMN; Nitrite; Nitrate; Nitrazepam, Benzalin, Neozepam; O2; Ornithine; Lead; L-phenylalanine; Protoheme; hydrogenphosphate; Pimelate; (R)-Pantothenate; Diphosphate; L-proline; Putrescine; Pyridoxamine; Pyridoxal; Pyridoxine; Pyruvate; Ubiquinone-8; R406; R788 (Fostamatinib); D-ribose; Riboflavin; Salicin; D-glucitol; L-serine; sulfate.
Boundary reactions, extracellular space, both ways: Spermidine; Succinate; Sucrose; 5,6,7,8-Tetrahydrofolate; Thiamin; L-threonine; trimethylamine; Trimethylamine N-oxide; Trehalose; L-tryptophan; Tyramine; L-tyrosine; uracil; Urea; L-valine; Xanthine; Zinc.

Subsystem: Exchange/demand reaction